A KEGG organism pathway
Organism: Rhizobium leguminosarum bv. trifolii WSM1325 (Prokaryotes > Bacteria > Alphaproteobacteria > Rhizobium)
Derived from the reference map by orthology, which does not show that the pathway is active here.

Reaction sequence 1
1. 5-(2-Hydroxyethyl)-4-methylthiazole => 4-Methyl-5-(2-phosphooxyethyl)thiazole. ATP + 5-(2-Hydroxyethyl)-4-methylthiazole <=> ADP + 4-Methyl-5-(2-phosphooxyethyl)thiazole (R04448, EC 2.7.1.50). Catalysed by hydroxyethylthiazole kinase: Rleg_6679.
2. New starting compound: 4-Amino-5-hydroxymethyl-2-methylpyrimidine => 4-Amino-2-methyl-5-(phosphooxymethyl)pyrimidine. ATP + 4-Amino-5-hydroxymethyl-2-methylpyrimidine <=> ADP + 4-Amino-2-methyl-5-(phosphooxymethyl)pyrimidine (R03471, EC 2.7.1.49). Catalysed by hydroxymethylpyrimidine/phosphomethylpyrimidine kinase: Rleg_6681.
3. 4-Amino-2-methyl-5-(phosphooxymethyl)pyrimidine => 4-Amino-5-hydroxymethyl-2-methylpyrimidine diphosphate. ATP + 4-Amino-2-methyl-5-(phosphooxymethyl)pyrimidine <=> ADP + 4-Amino-5-hydroxymethyl-2-methylpyrimidine diphosphate (R04509, EC 2.7.4.7). Catalysed by hydroxymethylpyrimidine/phosphomethylpyrimidine kinase: Rleg_6681.
4. 4-Amino-5-hydroxymethyl-2-methylpyrimidine diphosphate + 4-Methyl-5-(2-phosphooxyethyl)thiazole => Thiamin monophosphate. 4-Amino-5-hydroxymethyl-2-methylpyrimidine diphosphate + 4-Methyl-5-(2-phosphooxyethyl)thiazole <=> Diphosphate + Thiamin monophosphate (R03223, EC 2.5.1.3). Catalysed by thiamine-phosphate pyrophosphorylase: Rleg_3568, Rleg_6680.

Further reactions
4-Amino-5-hydroxymethyl-2-methylpyrimidine diphosphate + 2-(2-Carboxy-4-methylthiazol-5-yl)ethyl phosphate => Thiamin monophosphate. 4-Amino-5-hydroxymethyl-2-methylpyrimidine diphosphate + 2-(2-Carboxy-4-methylthiazol-5-yl)ethyl phosphate <=> Thiamin monophosphate + Diphosphate + CO2 (R10712, EC 2.5.1.3). Catalysed by thiamine-phosphate pyrophosphorylase: Rleg_3568, Rleg_6680.
Glycine => Iminoglycine. Glycine + Oxygen <=> Iminoglycine + Hydrogen peroxide (R07463, EC 1.4.3.19). Catalysed by glycine oxidase: Rleg_3154.
Thiamin monophosphate => Thiamine. Thiamin monophosphate + H2O <=> Thiamine + Orthophosphate (R02135, EC 3.1.3.1, 3.1.3.100). Catalysed by alkaline phosphatase: Rleg_4230; ribosome biogenesis GTPase / thiamine phosphate phosphatase: Rleg_5302.
Thiamine => Thiamin diphosphate. ATP + Thiamine <=> AMP + Thiamin diphosphate (R00619, EC 2.7.6.2). Catalysed by thiamine pyrophosphokinase: Rleg_4138.
Thiamin diphosphate => Thiamin monophosphate. Thiamin diphosphate + H2O <=> Thiamin monophosphate + Orthophosphate (R00615, EC 3.6.1.-). Catalysed by ribosome biogenesis GTPase / thiamine phosphate phosphatase: Rleg_5302.
Thiamin diphosphate => Thiamin triphosphate. Thiamin diphosphate + ADP <=> Thiamin triphosphate + AMP (R11319, EC 2.7.4.3). Catalysed by adenylate kinase: Rleg_1451.
Thiamine => 4-Amino-5-hydroxymethyl-2-methylpyrimidine + 5-(2-Hydroxyethyl)-4-methylthiazole. Thiamine + H2O <=> 4-Amino-5-hydroxymethyl-2-methylpyrimidine + 5-(2-Hydroxyethyl)-4-methylthiazole + H+ (R02133, EC 3.5.99.2). Catalysed by thiaminase (transcriptional activator TenA): Rleg_4521, Rleg_6167.
4-Amino-5-aminomethyl-2-methylpyrimidine => 4-Amino-5-hydroxymethyl-2-methylpyrimidine. 4-Amino-5-aminomethyl-2-methylpyrimidine + H2O <=> 4-Amino-5-hydroxymethyl-2-methylpyrimidine + Ammonia (R09993, EC 3.5.99.2). Catalysed by thiaminase (transcriptional activator TenA): Rleg_4521, Rleg_6167.
D-Glyceraldehyde 3-phosphate + Pyruvate => 1-Deoxy-D-xylulose 5-phosphate. Pyruvate + D-Glyceraldehyde 3-phosphate <=> 1-Deoxy-D-xylulose 5-phosphate + CO2 (R05636, EC 2.2.1.7). Catalysed by 1-deoxy-D-xylulose-5-phosphate synthase: Rleg_0607.
[Enzyme]-cysteine + L-Cysteine => [Enzyme]-S-sulfanylcysteine. [Enzyme]-cysteine + L-Cysteine <=> [Enzyme]-S-sulfanylcysteine + L-Alanine (R07460, EC 2.8.1.7). Catalysed by cysteine desulfurase: Rleg_2108.

Compounds on the reference map, across all species
NAD+; Pyridoxal phosphate; Pyruvate; Glycine; Thiamin diphosphate; L-Tyrosine; L-Cysteine; D-Glyceraldehyde 3-phosphate; Thiamine; Thiamin monophosphate; 4-Amino-5-hydroxymethyl-2-methylpyrimidine; Thiamine acetic acid; Thiamin triphosphate; Aminoimidazole ribotide; 5-(2-Hydroxyethyl)-4-methylthiazole; 4-Methyl-5-(2-phosphooxyethyl)thiazole; 4-Amino-2-methyl-5-(phosphooxymethyl)pyrimidine; 4-Amino-5-hydroxymethyl-2-methylpyrimidine diphosphate; Thiamine aldehyde; 1-Deoxy-D-xylulose 5-phosphate; Iminoglycine; Sulfur-carrier protein; [Enzyme]-cysteine; [Enzyme]-S-sulfanylcysteine; Adenylyl-[sulfur-carrier protein]; Thiocarboxy-[sulfur-carrier protein]; N-Formyl-4-amino-5-aminomethyl-2-methylpyrimidine; 2-[(2R,5Z)-2-Carboxy-4-methylthiazol-5(2H)-ylidene]ethyl phosphate; 2-(2-Carboxy-4-methylthiazol-5-yl)ethyl phosphate; 4-Amino-5-aminomethyl-2-methylpyrimidine; ADP-5-ethyl-4-methylthiazole-2-carboxylate

The pathway described above: Thiamine metabolism - Rhizobium leguminosarum bv. trifolii WSM1325
KEGG pathway rlg00730
Class: Metabolism > Metabolism of cofactors and vitamins

Modules complete in this genome
Thiamine salvage pathway, HMP/HET => TMP (M00899)

Related pathways
Glycolysis / Gluconeogenesis; Purine metabolism; Glycine, serine and threonine metabolism; Cysteine and methionine metabolism; Phenylalanine, tyrosine and tryptophan biosynthesis; Vitamin B6 metabolism
